A KEGG organism pathway
Organism: Burkholderia pseudomallei K96243 (Prokaryotes > Bacteria > Betaproteobacteria > Burkholderia)
Projected from a reference pathway through KEGG orthologs, so not all of it need apply to this organism.

## Reaction sequence 1
1) L-Glutamate => gamma-L-Glutamyl-L-cysteine. ATP + L-Glutamate + L-Cysteine <=> ADP + Orthophosphate + gamma-L-Glutamyl-L-cysteine (R00894, EC 6.3.2.2). Catalysed by glutamate---cysteine ligase: BPSL0102, gshA (BPSL0436); glutamate---cysteine ligase / carboxylate-amine ligase: BPSL0001.
2) gamma-L-Glutamyl-L-cysteine => Glutathione. ATP + gamma-L-Glutamyl-L-cysteine + Glycine <=> ADP + Orthophosphate + Glutathione (R00497, EC 6.3.2.3). Catalysed by glutathione synthase: gshB (BPSL0437).

## Further reactions
* 5-Oxoproline => L-Glutamate. ATP + 5-Oxoproline + 2 H2O <=> ADP + Orthophosphate + L-Glutamate (R00251, EC 3.5.2.9). Catalysed by 5-oxoprolinase (ATP-hydrolysing) subunit A: BPSL0257, BPSS0198; 5-oxoprolinase (ATP-hydrolysing) subunit B: BPSL0259; 5-oxoprolinase (ATP-hydrolysing) subunit C: BPSL0258.
* NADPH + Glutathione disulfide => NADP+ + Glutathione. 2 Glutathione + NADP+ <=> Glutathione disulfide + NADPH + H+ (R00115, EC 1.8.1.7). Catalysed by glutathione reductase (NADPH): gor (BPSL0297).
* Glutathione => Glutathione disulfide. Hydrogen peroxide + 2 Glutathione <=> Glutathione disulfide + 2 H2O (R00274, EC 1.11.1.9). Catalysed by glutathione peroxidase: gpo (BPSL2175).
* Glutathione => Cys-Gly + L-Glutamate. Glutathione + H2O <=> Cys-Gly + L-Glutamate (R00494, EC 3.4.19.13). Catalysed by gamma-glutamyltranspeptidase / glutathione hydrolase: BPSL0692, BPSL0416, BPSS1288.
* Cys-Gly => Glycine + L-Cysteine. Cys-Gly + H2O <=> L-Cysteine + Glycine (R00899, EC 3.4.11.1, 3.4.11.2). Catalysed by leucyl aminopeptidase: pepA (BPSL0965); aminopeptidase N: BPSL2544, BPSL3089.
* Glutathione + L-Amino acid => (5-L-Glutamyl)-L-amino acid + Cys-Gly. Glutathione + L-Amino acid <=> Cys-Gly + (5-L-Glutamyl)-L-amino acid (R01262, EC 2.3.2.2). Catalysed by gamma-glutamyltranspeptidase / glutathione hydrolase: BPSL0692, BPSL0416, BPSS1288.
* RX + Glutathione => R-S-Glutathione. RX + Glutathione <=> Halide + R-S-Glutathione (R03522, EC 2.5.1.18). Catalysed by glutathione S-transferase: BPSL2891, BPSS1965, BPSS0014, BPSS0640, BPSS1374, BPSL1238, BPSL0264, BPSS2048.
* R-S-Glutathione => R-S-Cysteinylglycine + L-Glutamate. R-S-Glutathione + H2O <=> R-S-Cysteinylglycine + L-Glutamate (R03916, EC 2.3.2.2). Catalysed by gamma-glutamyltranspeptidase / glutathione hydrolase: BPSL0692, BPSL0416, BPSS1288.
* R-S-Cysteinylglycine => S-Substituted L-cysteine + Glycine. R-S-Cysteinylglycine + H2O <=> S-Substituted L-cysteine + Glycine (R04951, EC 3.4.11.1, 3.4.11.2). Catalysed by leucyl aminopeptidase: pepA; aminopeptidase N: BPSL2544, BPSL3089.
* Glutathione <=> Cys-Gly + 5-Oxoproline (R11861, EC 4.3.2.7). Catalysed by glutathione-specific gamma-glutamylcyclotransferase: BPSL0671.
* Glutathione => Glutathione disulfide. 2 Glutathione + ROOH <=> Glutathione disulfide + H2O + ROH (R12578, EC 1.11.1.27). Catalysed by glutaredoxin/glutathione-dependent peroxiredoxin: BPSL3019.
* NADP+ => NADPH. Isocitrate + NADP+ <=> 2-Oxoglutarate + CO2 + NADPH + H+ (R00267, EC 1.1.1.42). Catalysed by isocitrate dehydrogenase: icd (BPSL0896).
* NADP+ => NADPH. 6-Phospho-D-gluconate + NADP+ <=> D-Ribulose 5-phosphate + CO2 + NADPH + H+ (R01528, EC 1.1.1.44). Catalysed by 6-phosphogluconate dehydrogenase: gnd (BPSS1749).
* NADP+ => NADPH. beta-D-Glucose 6-phosphate + NADP+ <=> D-Glucono-1,5-lactone 6-phosphate + NADPH + H+ (R02736, EC 1.1.1.363, 1.1.1.49). Catalysed by glucose-6-phosphate 1-dehydrogenase: zwf (BPSL2612).
* Putrescine => Spermidine. S-Adenosylmethioninamine + Putrescine <=> 5'-Methylthioadenosine + Spermidine (R01920, EC 2.5.1.16). Catalysed by spermidine synthase: BPSL2954, BPSS1151.
* Cadaverine => Aminopropylcadaverine. S-Adenosylmethioninamine + Cadaverine <=> 5'-Methylthioadenosine + Aminopropylcadaverine (R08359, EC 2.5.1.16). Catalysed by spermidine synthase: BPSL2954, BPSS1151.

Name of this pathway: Glutathione metabolism - Burkholderia pseudomallei K96243
KEGG pathway bps00480
Class: Metabolism > Metabolism of other amino acids

## Modules complete in this genome
* Glutathione biosynthesis, glutamate => glutathione (M00118)
